Pathway: Sulfur relay system - Escherichia coli SMS-3-5 (environmental)
KEGG pathway ecm04122
Organism: Escherichia coli SMS-3-5 (environmental) (Prokaryotes > Bacteria > Enterobacteria > Escherichia)
The steps and any description are KEGG's general ones. This genome's genes are matched to them by orthology.
Class: Genetic Information Processing > Folding, sorting and degradation

Ubiquitin and ubiquitin-like proteins (Ubls) are signalling messengers that control many cellular functions, such as cell proliferation, apoptosis, and DNA repair. It is suggested that Ub-protein modification evolved from prokaryotic sulfurtransfer systems. Molybdenum cofactor (Moco) and thiamin are sulfur-containing cofactors whose biosynthesis includes a key sulfur transfer step that uses unique sulfur carrier proteins, MoaD and ThiS. Ubiquitin, MoaD, and ThiS are all structurally related proteins whose C-termini are activated through adenylation by homologous E1-like enzymes. s2T biosynthesis may share similar chemistry with Moco and thiamin synthesis. In Saccharomyces cerevisiae, Urm1 and Uba4 function as part of a ubl protein conjugation system, though they have sequence homology to bacterial sulfur-transfer enzymes and the ability to function in sulfur transfer.

[Interactions and regulation (reference wiring, genes placed by orthology)]
- iscS activates sseA.
- iscS activates tusA.
- tusA activates tusD.
- tusD activates tusC and tusE.
- tusE activates trmU by binding.
- moaD binds moeB.
- moaD activates moaE.
- EcSMS35_1433 [ynjE] is linked to iscS (relation type not given).
- iscS activates moeB.
- dsrH activates tusC.
- iscS activates thiI.
- thiI binds thiF.
- thiS activates thiF.

[Genes]
- iscS (EcSMS35_2683): cysteine desulfurase IscS [K04487; EC 2.8.1.7]
- sseA (EcSMS35_2673): 3-mercaptopyruvate sulfurtransferase [K01011; EC 2.8.1.1, 2.8.1.2]
- tusA (EcSMS35_3754): sulfurtransferase TusA [K04085; EC 2.8.1.-]
- dsrH (EcSMS35_3624): sulfur relay protein TusD/DsrH [K07237]
- tusC (EcSMS35_3625): sulfur relay protein TusC/DsrF [K07236]
- tusD (EcSMS35_3626): sulfurtransferase TusD [K07235; EC 2.8.1.-]
- tusE (EcSMS35_2150): sulfurtransferase tusE [K11179; EC 2.8.1.-]
- trmU (EcSMS35_1992): tRNA (5-methylaminomethyl-2-thiouridylate)-methyltransferase [K00566; EC 2.8.1.13]
- moaE (EcSMS35_0808): molybdopterin converting factor, subunit 2 [K03635; EC 2.8.1.12]
- moaA (EcSMS35_0804): molybdenum cofactor biosynthesis protein A [K03639; EC 4.1.99.22]
- moaD (EcSMS35_0807): molybdopterin converting factor, subunit 1 [K03636]
- EcSMS35_1433: rhodanese-like domain protein [K21028; EC 2.8.1.11]
- moeB (EcSMS35_0851): molybdopterin synthase sulfurylase MoeB [K21029; EC 2.7.7.80]
- moaC (EcSMS35_0806): molybdenum cofactor biosynthesis protein C [K03637; EC 4.6.1.17]
- mog (EcSMS35_0008): molybdopterin biosynthesis protein Mog [K03831; EC 2.7.7.75]
- moaB (EcSMS35_0805): molybdenum cofactor biosynthesis protein B [K03638; EC 2.7.7.75]
- thiI (EcSMS35_0459): thiamine biosynthesis/tRNA modification protein ThiI [K03151; EC 2.8.1.4]
- thiS (EcSMS35_4439): thiamine biosynthesis protein ThiS [K03154]
- thiF (EcSMS35_4440): thiazole biosynthesis adenylyltransferase ThiF [K03148; EC 2.7.7.73]
